MEint283_SEED_model (celawson87/reverseEcology): genome-scale metabolic model of an organism or community that the file does not name
File MEint283.xml in the GitHub repository celawson87/reverseEcology.

The model has 413 reactions, 577 metabolites and 271 genes. Metabolites by compartment: cytosol_0 527, extracellular_0 50.
The model file names no subsystems; reactions are grouped by the subsystem or pathway that their identifiers have in BiGG, VMH, KEGG or MetaCyc, so a group may be only a fragment of its pathway.

Subsystems (reactions, genes):
- Reactions with no subsystem: 103, 88
- Transport: 29, 37
- Exchange and demand reactions: 25, 0
- Purine metabolism: 21, 9
- Fatty acid elongation: 18, 3
- Pyrimidine metabolism: 15, 17
- Phenylalanine, tyrosine and tryptophan biosynthesis: 13, 12
- Glycine, serine and threonine metabolism: 11, 12
- Histidine metabolism: 11, 11
- Citrate cycle (TCA cycle): 10, 7
- Valine, leucine and isoleucine degradation: 10, 5
- Folate biosynthesis: 9, 5
- Cysteine and methionine metabolism: 8, 5
- Riboflavin metabolism: 8, 5
- Glycolysis / Gluconeogenesis: 8, 8
- Arginine and proline metabolism: 8, 8
- Lysine biosynthesis: 7, 6
- Nicotinate and nicotinamide metabolism: 6, 7
- Alanine, aspartate and glutamate metabolism: 6, 8
- Pentose phosphate pathway: 6, 5
- Pantothenate and CoA biosynthesis: 6, 4
- Peptidoglycan biosynthesis: 6, 5
- Amino sugar and nucleotide sugar metabolism: 4, 3
- Fatty Acid Degradation: 4, 3
- Glycerophospholipid metabolism: 4, 2
- Valine, leucine and isoleucine biosynthesis: 4, 3
- Glycerolipid metabolism: 3, 4
- Carotenoid biosynthesis: 3, 1
- D-Glutamine and D-glutamate metabolism: 3, 3
- Ubiquinone and other terpenoid-quinone biosynthesis: 3, 3
- Vitamin B6 metabolism: 3, 2
- One carbon pool by folate: 3, 3
- Porphyrin and chlorophyll metabolism: 3, 3
- Lysine degradation: 2, 2
- Phenylalanine metabolism: 2, 2
- Galactose metabolism: 2, 2
- Terpenoid backbone biosynthesis: 2, 2
- beta-Alanine metabolism: 2, 2
- Fructose and mannose metabolism: 2, 3
- Methane metabolism: 1, 1
- superpathway of chorismate metabolism: 1, 1
- D-Alanine metabolism: 1, 1
- Pyruvate metabolism: 1, 2
- Glutathione metabolism: 1, 3
- Carbon fixation in photosynthetic organisms: 1, 1
- ATP biosynthesis: 1, 2
- sedoheptulose bisphosphate bypass: 1, 1
- Pentose and glucuronate interconversions: 1, 1
- superpathway of histidine, purine, and pyrimidine biosynthesis: 1, 1
- Glyoxylate and dicarboxylate metabolism: 1, 1
- Biotin metabolism: 1, 1
- Thiamine metabolism: 1, 1
- aerobic respiration I (cytochrome c): 1, 2
- enterobacterial common antigen biosynthesis: 1, 1
- Carbon fixation pathways in prokaryotes: 1, 2
- (aminomethyl)phosphonate degradation: 1, 1
- Nitrogen metabolism: 1, 0
- aminopropanol phosphate biosynthesis II: 1, 0
- Tropane, piperidine and pyridine alkaloid biosynthesis: 1, 0

Biomass reaction GramNegativeBiomass auto biomass: 0.010648 Dianteisoheptadecanoylphosphatidylglycerol + 0.00309647 FAD + 0.00309647 2-Demethylmenaquinone 8 + 0.241799 L-Isoleucine + 0.50987 Glycine + 0.010648 Diisoheptadecanoylphosphatidylethanolamine + 0.00309647 NADP + 0.427934 L-Alanine + Protein biosynthesis + 0.0761465 L-Cysteine + 0.010648 Diisoheptadecanoylphosphatidylglycerol + 0.00309647 Zn2+ + 0.0250106 core oligosaccharide lipid A + 35.5403 H2O + 0.127801 L-Methionine + 0.154519 L-Phenylalanine + 0.0127493 dGTP + 0.0250106 Peptidoglycan polymer (n subunits) + 0.120677 L-Tyrosine + 0.00309647 CoA + 0.010648 Dianteisoheptadecanoylphosphatidylethanolamine + 0.00309647 Siroheme + 0.135407 GTP + 0.00309647 Cl- + 0.00309647 5-Methyltetrahydrofolate + 0.184355 L-Proline + 0.0908319 UTP + 0.00309647 Tetrahydrofolate + 0.00309647 Cu2+ + 0.352233 L-Valine + 0.010648 Stearoylcardiolipin (B. subtilis) + 0.00309647 10-Formyltetrahydrofolate + 0.375389 L-Leucine + 0.00309647 Spermidine + 0.00309647 Mn2+ + 0.00309647 Mg + 0.200831 L-Aspartate + 0.211073 L-Threonine + 0.285438 L-Lysine + 0.00309647 Putrescine + 0.00309647 Sulfate + 0.010648 Phosphatidylglycerol dioctadecanoyl + 0.010648 Isoheptadecanoylcardiolipin (B. subtilis) + 0.0792636 L-Histidine + 0.0472019 L-Tryptophan + RNA transcription + 0.00309647 TPP + 0.200831 L-Asparagine + 0.0250106 Bactoprenyl diphosphate + 0.179456 L-Serine + 0.219088 L-Glutamine + DNA replication + 0.00309647 Riboflavin + 0.00309647 Ca2+ + 0.0127493 dCTP + 0.00309647 Fe2+ + 0.010648 Anteisoheptadecanoylcardiolipin (B. subtilis) + 0.00309647 GSH + 0.00309647 Pyridoxal phosphate + 0.00309647 NAD + 0.00309647 Calomide + 0.00309647 Menaquinone 8 + 0.0192954 TTP + 0.00309647 Co2+ + 0.00309647 K+ + 0.0192954 dATP + 0.00309647 Ubiquinone-8 + 40.1102 ATP + 0.00309647 fe3 + 0.00309647 ACP + 0.00309647 S-Adenosyl-L-methionine + 0.0841036 CTP + 0.010648 phosphatidylethanolamine dioctadecanoyl + 0.246697 L-Arginine + 0.00309647 Heme + 0.219088 L-Glutamate => 40 ADP + 0.0250106 Peptidoglycan polymer (n-1 subunits) + 0.00309647 Dimethylbenzimidazole + 40 H+ + 0.00309647 Cobinamide + 0.00309647 apo-ACP + Biomass + 0.484608 PPi + 39.9969 Phosphate